reduced_model_S34 (LewisLabUCSD/iCHO3K): METHIONINE AND CYSTEINE METABOLISM
Organism: an organism or community that the file does not name
19 reactions and 24 genes.

reaction | equation | compartment | EC | gene rule | PMID
3SALATAi: 3-sulfino-alanine transaminase (irreversible) | 2-oxoglutarate + 3-sulfino-l-alanine -> l-glutamate(1-) + 3-sulfinopyruvate | cytosol | 2.6.1.1 | Got1 | -
3SPYRSP: 3-sulfinopyruvate hydrolase (spotaneous reaction) | h2o + 3-sulfinopyruvate -> H+ + pyruvate + sulfite | cytosol | 3.13.1 | - | -
CYSTA: cysteine transaminase | 2-oxoglutarate + l-cysteine <-> l-glutamate(1-) + mercaptopyruvate | cytosol | 2.6.1.1, 2.6.1.3 | Got1 | -
LCYSTAT: L-Cysteate:2-oxoglutarate aminotransferase | 2-oxoglutarate + l-cysteate <-> l-glutamate(1-) + 3-sulfopyruvate | cytosol | 2.6.1.1 | Got1 | -
SLDx: L-sulfolactate dehydrogenase (NAD+) | NAD+ + (s)-3-sulfonatolactate(2-) <-> H+ + NADH + 3-sulfopyruvate | cytosol | 1.1.1.310 | Mdh1 or Mdh1b | -
MCPST: 3-mercaptopyruvate sulfurtransferase | mercaptopyruvate + hydrogen cyanide -> H+ + pyruvate + thiocyanate | cytosol | 2.8.1.2 | Mpst | -
3SALATAim: 3-sulfino-alanine transaminase (irreversible), mitochondrial | 2-oxoglutarate + 3-sulfino-l-alanine -> l-glutamate(1-) + 3-sulfinopyruvate | mitochondrion | 2.6.1.1 | Got2 | -
3SPYRSPm: 3-sulfinopyruvate hydrolase (spotaneous reaction), mitochondrial | h2o + 3-sulfinopyruvate -> pyruvate + H+ + sulfite | mitochondrion | 3.13.1 | - | -
MERCSULFTm: 3-Mercaptopyruvate:Cyanide Sulfurtransferase | sulfite + 3-mercaptopyruvate -> pyruvate + thiosulfate | mitochondrion | - | Mpst or Tst | -
CYSTAm: cysteine transaminase (mitochondrial) | 2-oxoglutarate + l-cysteine <-> l-glutamate(1-) + 3-mercaptopyruvate | mitochondrion | 2.6.1.1, 2.6.1.3 | Got2 | -
DNAMTn: DNA (cytosine-5-)-methyltransferase, nucleus | s-adenosyl-l-methionine + DNA -> s-adenosyl-l-homocysteine + dna 5-methylcytosine + H+ | nucleus | 2.1.1.37 | Dnmt1 or Trdmt1 or LOC100751727 or Dnmt3a | -
GAUGE-R07364 | o2 + 1,2-dihydroxy-5-(methylthio)pent-1-en-3-one <-> formate + 4-methylthio-2-oxobutanoate | cytosol | - | LOC100754671 or Adi1 | -
r0027: NADPH:CoA-glutathione oxidoreductase EC:1.8.1.9 | NADP+ + 2 l-cysteine <-> H+ + NADPH + l-cystine | cytosol | 1.8.1.10 | Txnrd1 or Txnrd2 | -
SLDt: L-sulfolactate transport (cytosol to extracellular) | (s)-3-sulfonatolactate(2-) [cytosol] -> (s)-3-sulfonatolactate(2-) [extracellular space] | several | - | - | -
r0281: Putrescine:oxygen oxidoreductase (deaminating) | putrescine + o2 + h2o -> hydrogen peroxide + ammonium + 4-aminobutanal | extracellular space | 1.4.3.10, 1.4.3.22, 1.4.3.6 | LOC100771382 or LOC100763954 | -
AHC: adenosylhomocysteinase | h2o + s-adenosyl-l-homocysteine <-> l-homocysteine + adenosine | cytosol | - | Ahcy or Ahcyl1 or Ahcyl2 | -
METS: methionine synthase | l-homocysteine + 5-methyltetrahydrofolate -> H+ + l-methionine + 5,6,7,8-tetrahydrofolate | cytosol | 2.1.1.13 | Mtr | -
METAT: methionine adenosyltransferase | atp c10h12n5o13p3 + h2o + l-methionine -> diphosphate + s-adenosyl-l-methionine + phosphate | cytosol | 2.5.1.6 | Mat1a or (Mat2b and Mat2a) | -
HMR_4072: S-Adenosyl-L-Methionine:DNA (Cytosine-5-)-Methyltransferase | s-adenosyl-l-methionine + DNA -> H+ + s-adenosyl-l-homocysteine + dna 5-methylcytosine | cytosol | - | LOC100751727 or Dnmt3a or Dnmt1 or Dnmt3l | -